Automatically generated model for Zebrafish-Full-wt - Zebrafish-Full-wt (SimonLammmm/ad-pd-retinoid): Biosynthesis of unsaturated fatty acids
Organism: an organism or community that the file does not name
5 reactions.
The model file names no subsystems; reactions are grouped by the subsystem or pathway that their identifiers have in BiGG, VMH, KEGG or MetaCyc, so a group may be only a fragment of its pathway.

reaction | equation | compartment | EC | gene rule | PMID
[mitochondria] | Acetyl-CoA [mitochondrial matrix] + C226coa c [mitochondrial inner membrane] <-> Coenzyme A [mitochondrial matrix] + (6Z,9Z,12Z,15Z,18Z,21Z)-3-Oxotetracosahexa-6,9,12,15,18,21-enoyl-CoA [mitochondrial inner membrane] | several | 2.3.1.16 | - | -
[mitochondrial inner membrane] | Acetyl-CoA [mitochondrial matrix] + C226coa c [mitochondrial inner membrane] <-> Coenzyme A [mitochondrial matrix] + (6Z,9Z,12Z,15Z,18Z,21Z)-3-Oxotetracosahexa-6,9,12,15,18,21-enoyl-CoA [mitochondrial inner membrane] | several | 2.3.1.16 | - | -
[mitochondria] | Acetyl-CoA + Dcsptn1coa c <-> Coenzyme A + (6Z,9Z,12Z,15Z,18Z)-3-Oxotetracosapenta-6,9,12,15,18-enoyl-CoA | mitochondrial matrix | 2.3.1.16 | - | -
[mitochondrial inner membrane] | Acetyl-CoA + Dcsptn1coa c <-> Coenzyme A + (6Z,9Z,12Z,15Z,18Z)-3-Oxotetracosapenta-6,9,12,15,18-enoyl-CoA | mitochondrial matrix | 2.3.1.16 | - | -
Icosanoyl-CoA hydrolase [cytosol] | H2O + Arachidyl-CoA -> Coenzyme A + Arachidic acid | cytoplasm | 3.1.2.2 | - | -